One subsystem of AGORA2 Salmonella enterica subsp enterica serovar Enteritidis str 653049 13 19, a genome-scale metabolic model of Salmonella enterica subsp enterica serovar Enteritidis str 653049 13 19, version 2.01: 84 reactions and 70 genes.

1. 2,3-Cyclic UMP 3-nucleotidohydrolase, EC 3.1.4.16
   2,3-cyclic UMP(1-) + H2O → 3-UMP(2-) + H+  (cytosol)
   Genes: SEEE1319_RS41050 or WP_000589389.1

2. 2,3-Cyclic CMP 3-nucleotidohydrolase, EC 3.1.4.16
   2,3-Cyclic CMP + H2O → 3-cmp + H+  (cytosol)
   Genes: WP_000589389.1 or SEEE1319_RS41050

3. 2,3-Cyclic AMP 3-nucleotidohydrolase, EC 3.1.4.16
   2,3-Cyclic AMP + H2O → 3-AMP(2-) + H+  (cytosol)
   Genes: SEEE1319_RS41050 or WP_000589389.1

4. 2,3-Cyclic GMP 3-nucleotidohydrolase, EC 3.1.4.16
   2,3-Cyclic GMP + H2O → 3-GMP + H+  (cytosol)
   Genes: SEEE1319_RS41050 or WP_000589389.1

5. Adenylate Kinase, EC 2.7.4.3
   AMP + ATP ⇌ 2 ADP  (cytosol)
   Genes: 984229.3.1302_17.peg

6. Adentylate Kinase (GTP), EC 2.7.4.10, 2.7.4.4
   AMP + GTP ⇌ ADP + GDP  (cytosol)
   Genes: 984229.3.1302_17.peg

7. Adenylate Cyclase, EC 4.6.1.1
   ATP → 3,5-cyclic AMP(1-) + Diphosphate  (cytosol)
   Genes: (SEEE1319_RS45645 or WP_000281718.1 or SEEE1319_RS25810) or (WP_000281718.1 or SEEE1319_RS25810 or SEEE1319_RS45645)

8. 3, 5-Cyclic-Nucleotide Phosphodiesterase, EC 3.1.4.17, 3.1.4.53
   3,5-cyclic AMP(1-) + H2O → AMP + H+  (cytosol)
   Genes: SEEE1319_RS45555

9. AMP nucleosidase, EC 3.2.2.4
   AMP + H2O → Adenine + alpha-D-Ribose 5-phosphate  (cytosol)
   Genes: SEEE1319_RS42700 or WP_000428191.1

10. Purine-Nucleoside Phosphorylase (Adenosine), EC 2.4.2.1
   Adenosine + phosphate ⇌ Adenine + alpha-D-Ribose 1-phosphate  (cytosol)
   Genes: SEEE1319_RS43385 or SEEE1319_RS35420 or (WP_001119748.1 or WP_000224865.1)

11. Purine-Nucleoside Phosphorylase (Xanthosine), EC 2.4.2.-, 2.4.2.1
   phosphate + xanthosine ⇌ alpha-D-Ribose 1-phosphate + Xanthine  (cytosol)
   Genes: SEEE1319_RS43385 or SEEE1319_RS35420 or (WP_001119748.1 or WP_000224865.1)

12. Ap4A hydrolase, EC 3.6.1.41
   P(1),P(4)-bis(5-adenosyl) tetraphosphate(4-) + H2O → 2 ADP + 2 H+  (cytosol)
   Genes: SEEE1319_RS37995

13. 3, 5-Bisphosphate Nucleotidase, EC 3.1.3.7, 3.1.3.97
   H2O + adenosine 3,5-bismonophosphate(4-) → AMP + phosphate  (cytosol)
   Genes: SEEE1319_RS41045 or WP_001241922.1

14. 3,5-Cyclic-nucleotide 5-nucleotidohydrolase
   3,5-Cyclic nucleotide + H2O ⇌ Nucleoside 5-phosphate  (cytosol)
   Genes: SEEE1319_RS45555

15. ATPcytidine 5-Phosphotransferase, EC 2.7.1.213, 2.7.1.48
   ATP + Cytidine → ADP + CMP + H+  (cytosol)
   Genes: SEEE1319_RS38890 or WP_000132082.1 or (WP_000806786.1 or SEEE1319_RS25530)

16. cytidine kinase (GTP), EC 2.7.1.213, 2.7.1.48
   Cytidine + GTP → CMP + GDP + H+  (cytosol)
   Genes: SEEE1319_RS38890 or WP_000132082.1 or (SEEE1319_RS25530 or WP_000806786.1)

17. Cytidylate Kinase (CMP), EC 2.7.4.14, 2.7.4.25
   ATP + CMP ⇌ ADP + CDP  (cytosol)
   Genes: WP_000125007.1 or SEEE1319_RS32155

18. adenylate kinase (CTP)
   AMP + CTP ⇌ ADP + CDP  (cytosol)
   Genes: 984229.3.1302_17.peg

19. Nucleoside-Diphosphate Kinase (ATP:CDP), EC 2.7.4.6
   ATP + CDP ⇌ ADP + CTP  (cytosol)
   Genes: SEEE1319_RS39845 or WP_000963846.1

20. dCTP deaminase, EC 3.5.4.13
   CTP + H2O + H+ → Ammonium + UTP  (cytosol)
   Genes: WP_001234783.1 or SEEE1319_RS38885

21. CTP Synthase (NH3), EC 6.3.4.2
   ATP + Ammonium + UTP → ADP + CTP + 2 H+ + phosphate  (cytosol)
   Genes: SEEE1319_RS37385 or (WP_000207646.1 or SEEE1319_RS46055)

22. ribonucleoside-triphosphate reductase (CTP), EC 1.17.4.2
   CTP + Reduced thioredoxin → dCTP + H2O + Oxidized thioredoxin  (cytosol)
   Genes: SEEE1319_RS40905

23. adenylate kinase (dCTP)
   AMP + dCTP ⇌ ADP + dCDP  (cytosol)
   Genes: 984229.3.1302_17.peg

24. Cytidylate Kinase (dCMP), EC 2.7.4.13, 2.7.4.14, 2.7.4.25
   ATP + dCMP ⇌ ADP + dCDP  (cytosol)
   Genes: SEEE1319_RS32155 or WP_000125007.1

25. Nucleoside-Diphosphate Kinase (ATP:dCDP), EC 2.7.4.6
   ATP + dCDP ⇌ ADP + dCTP  (cytosol)
   Genes: SEEE1319_RS39845 or WP_000963846.1

26. dCTP deaminase, EC 3.5.4.13
   dCTP + H2O + H+ → dUTP + Ammonium  (cytosol)
   Genes: WP_001234783.1 or SEEE1319_RS38885

27. adenylate kinase (dUTP)
   AMP + dUTP ⇌ ADP + dUDP  (cytosol)
   Genes: 984229.3.1302_17.peg

28. Nucleoside-Diphosphate Kinase (ATP:dUDP), EC 2.7.4.6
   ATP + dUDP ⇌ ADP + dUTP  (cytosol)
   Genes: SEEE1319_RS39845 or WP_000963846.1

29. ATP:dUMP Phosphotransferase, EC 3.2.1.18
   ATP + dUMP ⇌ ADP + dUDP  (cytosol)
   Genes: WP_000046966.1 or SEEE1319_RS37040

30. UTPcytidine 5-phosphotransferase, EC 2.7.1.48
   Cytidine + UTP → CMP + H+ + UDP  (cytosol)
   Genes: SEEE1319_RS38890 or WP_000132082.1 or (SEEE1319_RS25530 or WP_000806786.1)

31. Nucleoside-Diphosphate Kinase (ATP:UDP), EC 2.7.4.6
   ATP + UDP ⇌ ADP + UTP  (cytosol)
   Genes: 984229.3.3330_16.peg

32. ribonucleoside-triphosphate reductase (UTP), EC 1.17.4.2
   Reduced thioredoxin + UTP → dUTP + H2O + Oxidized thioredoxin  (cytosol)
   Genes: SEEE1319_RS40905

33. Uridine triphosphate:AMP phosphotransferase, EC 2.7.4.10
   AMP + UTP ⇌ ADP + UDP  (cytosol)
   Genes: 984229.3.1302_17.peg

34. Ribonucleoside-Diphosphate Reductase (CDP), EC 1.17.4.1
   CDP + Reduced thioredoxin → dCDP + H2O + Oxidized thioredoxin  (cytosol)
   Genes: SEEE1319_RS34685 or (SEEE1319_RS40120 and SEEE1319_RS40125 and SEEE1319_RS40115) or SEEE1319_RS34680

35. Deoxyguanylate Kinase (dGMP:ATP), EC 2.7.4.12, 2.7.4.13, 2.7.4.8
   ATP + dGMP ⇌ ADP + dGDP  (cytosol)
   Genes: (WP_000046966.1 or SEEE1319_RS37040) or (SEEE1319_RS37040 or WP_000046966.1)

36. adenylate kinase (dGTP)
   AMP + dGTP ⇌ ADP + dGDP  (cytosol)
   Genes: 984229.3.1302_17.peg

37. Nucleoside-Diphosphate Kinase (ATP:dGDP), EC 2.7.4.6
   ATP + dGDP ⇌ ADP + dGTP  (cytosol)
   Genes: SEEE1319_RS39845 or WP_000963846.1

38. Nucleoside triphosphate tripolyhydrolase, EC 3.1.5.1
   dGTP + H2O → Deoxyguanosine + triphosphate(5-)  (cytosol)
   Genes: WP_000146451.1

39. adenylate kinase (Inorganic triphosphate), EC 2.7.4.3
   AMP + triphosphate(5-) ⇌ ADP + Diphosphate  (cytosol)
   Genes: SEEE1319_RS30620 or WP_001220237.1

40. Deoxyuridine Kinase (ATP:Deoxyuridine), EC 2.7.1.145, 2.7.1.21
   ATP + Deoxyuridine → ADP + dUMP + H+  (cytosol)
   Genes: (SEEE1319_RS27445 or WP_000068095.1) or WP_001173663.1

41. Thymidylate Synthase, EC 2.1.1.45
   dUMP + 5,10-Methylenetetrahydrofolate → 7,8-Dihydrofolate + dTMP  (cytosol)
   Genes: 984229.3.4339_20.peg

42. DTMP Kinase, EC 2.7.4.12, 2.7.4.13, 2.7.4.9
   ATP + dTMP → ADP + dTDP  (cytosol)
   Genes: WP_000535396.1 or SEEE1319_RS29835

43. adenylate kinase (dTTP)
   AMP + dTTP ⇌ ADP + dTDP  (cytosol)
   Genes: 984229.3.1302_17.peg

44. Nucleoside-Diphosphate Kinase (ATP:dTDP), EC 2.7.4.6
   ATP + dTDP ⇌ ADP + dTTP  (cytosol)
   Genes: SEEE1319_RS39845 or WP_000963846.1

45. Deoxyuridine Phosphorylase, EC 2.4.2.1, 2.4.2.2, 2.4.2.3, 2.4.2.4
   Deoxyuridine + phosphate ⇌ 2-Deoxy-D-ribose 1-phosphate + uracil  (cytosol)
   Genes: SEEE1319_RS43385 or (WP_001119748.1 or WP_000224865.1)

46. guanosine-5-triphosphate,3-diphosphate diphosphatase, EC 3.6.1.40
   Guanosine 3-diphosphate 5-triphosphate + H2O → H+ + phosphate + Guanosine 3,5-bis(diphosphate)  (cytosol)
   Genes: WP_001089447.1 or SEEE1319_RS25935

47. guanosine-3,5-bis(diphosphate) 3-diphosphatase, EC 3.1.7.2
   H2O + Guanosine 3,5-bis(diphosphate) → GDP + Diphosphate  (cytosol)
   Genes: SEEE1319_RS25435 or SEEE1319_RS37050

48. Inosine hydrolase, EC 3.2.2.8
   H2O + Inosine → Hypoxanthine + D-ribose  (cytosol)
   Genes: SEEE1319_RS43770 or WP_001114514.1

49. Nucleoside-Diphosphate Kinase (ATP:GDP), EC 2.7.4.6
   ATP + GDP ⇌ ADP + GTP  (cytosol)
   Genes: SEEE1319_RS39845 or WP_000963846.1

50. Nucleoside-Diphosphate Kinase (ATP:DIDP), EC 2.7.4.6
   ATP + dIDP ⇌ ADP + dITP(4-)  (cytosol)
   Genes: WP_000963846.1

51. ATP:nucleoside-phosphate phosphotransferase
   ATP + Nucleoside phosphate ⇌ ADP + Nucleoside diphosphate  (cytosol)
   Genes: SEEE1319_RS37040 or WP_000046966.1

52. 5-Nucleotidase (dAMP), EC 3.1.3.5, 3.1.3.89
   dAMP(2-) + H2O → 2-deoxyadenosine + phosphate  (cytosol)
   Genes: SEEE1319_RS47395 or SEEE1319_RS43675 or SEEE1319_RS30590 or SEEE1319_RS26990

53. Deoxyadenosine Deaminase, EC 3.5.4.4
   2-deoxyadenosine + H2O + H+ → Deoxyinosine + Ammonium  (cytosol)
   Genes: SEEE1319_RS26310 or WP_000565571.1

54. 5-Nucleotidase (AMP), EC 3.1.3.5
   AMP + H2O → Adenosine + phosphate  (cytosol)
   Genes: SEEE1319_RS26990 or SEEE1319_RS30590 or SEEE1319_RS43675 or SEEE1319_RS47395

55. Adenosine Kinase, EC 2.7.1.20, 2.7.1.74
   Adenosine + ATP → ADP + AMP + H+  (cytosol)
   Genes: WP_001270913.1 or SEEE1319_RS32990

56. 5-Nucleotidase (dGMP), EC 3.1.3.5, 3.1.3.89
   dGMP + H2O → Deoxyguanosine + phosphate  (cytosol)
   Genes: SEEE1319_RS30590 or SEEE1319_RS26990 or SEEE1319_RS47395 or SEEE1319_RS43675

57. 3, 5-Cyclic-Nucleotide Phosphodiesterase, EC 3.1.4.17, 3.1.4.35
   3,5-cyclic GMP(1-) + H2O → GMP + H+  (cytosol)
   Genes: SEEE1319_RS45555

58. Guanylate Kinase (GMP:ATP), EC 2.7.4.8
   ATP + GMP ⇌ ADP + GDP  (cytosol)
   Genes: (SEEE1319_RS37040 or WP_000046966.1) or (WP_000046966.1 or SEEE1319_RS37040)

59. guanylate kinase (GMPdATP), EC 2.7.4.8
   dATP + GMP ⇌ dADP + GDP  (cytosol)
   Genes: WP_000046966.1 or SEEE1319_RS37040

60. adenylate kinase (dATP)
   AMP + dATP ⇌ ADP + dADP  (cytosol)
   Genes: 984229.3.1302_17.peg

61. Nucleoside-Diphosphate Kinase (ATP:dADP), EC 2.7.4.6
   ATP + dADP ⇌ ADP + dATP  (cytosol)
   Genes: SEEE1319_RS39845 or WP_000963846.1

62. ATP:AMP Phosphotransferase Ec:2.7.4.11
   ATP + dAMP(2-) ⇌ ADP + dADP  (cytosol)
   Genes: WP_001220237.1 or SEEE1319_RS30620

63. GMP Reductase, EC 1.7.1.7
   GMP + 2 H+ + NADPH → IMP + NADP+ + Ammonium  (cytosol)
   Genes: 984229.3.1841.peg

64. Adenylosuccinate Synthase, EC 6.3.4.4
   L-aspartate + GTP + IMP → N6-(1,2-Dicarboxyethyl)-AMP + GDP + 2 H+ + phosphate  (cytosol)
   Genes: 984229.3.3633.peg

65. IMP Dehydrogenase, EC 1.1.1.205
   H2O + IMP + NAD+ → H+ + NADH + Xanthosine 5-phosphate  (cytosol)
   Genes: 984229.3.4048_19.peg

66. GMP Synthase, EC 6.3.5.2
   ATP + L-glutamine + H2O + Xanthosine 5-phosphate → AMP + L-glutamate + GMP + 2 H+ + Diphosphate  (cytosol)
   Genes: 984229.3.4049_17.peg

67. 5-Nucleotidase (GMP), EC 3.1.3.5
   GMP + H2O → Guanosine + phosphate  (cytosol)
   Genes: SEEE1319_RS47395 or SEEE1319_RS43675 or SEEE1319_RS30590 or SEEE1319_RS26990

68. Guanosine ribohydrolase, EC 3.2.2.1
   Guanosine + H2O → Guanine + D-ribose  (cytosol)
   Genes: SEEE1319_RS43770

69. guanosine kinase, EC 2.7.1.73
   ATP + Guanosine → ADP + GMP + H+  (cytosol)
   Genes: SEEE1319_RS30605

70. Guanosine Aminohydrolase, EC 3.5.4.15
   Guanosine + H2O + H+ ⇌ Ammonium + xanthosine  (cytosol)
   Genes: SEEE1319_RS38670

71. Xanthosine hydrolase, EC 3.2.2.8
   H2O + xanthosine → D-ribose + Xanthine  (cytosol)
   Genes: SEEE1319_RS43770

72. 5-Nucleotidase (XMP), EC 3.1.3.5
   H2O + Xanthosine 5-phosphate → phosphate + xanthosine  (cytosol)
   Genes: SEEE1319_RS26990 or SEEE1319_RS30590 or SEEE1319_RS43675 or SEEE1319_RS47395

73. Ribonucleoside-Diphosphate Reductase (ADP), EC 1.17.4.1
   ADP + Reduced thioredoxin → dADP + H2O + Oxidized thioredoxin  (cytosol)
   Genes: SEEE1319_RS34685 or (SEEE1319_RS40125 and SEEE1319_RS40115 and SEEE1319_RS40120) or SEEE1319_RS34680

74. Ribonucleoside-Diphosphate Reductase (GDP), EC 1.17.4.1
   GDP + Reduced thioredoxin → dGDP + H2O + Oxidized thioredoxin  (cytosol)
   Genes: SEEE1319_RS34685 or (SEEE1319_RS40125 and SEEE1319_RS40115 and SEEE1319_RS40120) or SEEE1319_RS34680

75. Ribonucleoside-Diphosphate Reductase (UDP), EC 1.17.4.1
   Reduced thioredoxin + UDP → dUDP + H2O + Oxidized thioredoxin  (cytosol)
   Genes: SEEE1319_RS34685 or (SEEE1319_RS40125 and SEEE1319_RS40115 and SEEE1319_RS40120) or SEEE1319_RS34680

76. ribonucleoside-triphosphate reductase (ATP), EC 1.17.4.2
   ATP + Reduced thioredoxin → dATP + H2O + Oxidized thioredoxin  (cytosol)
   Genes: SEEE1319_RS40905

77. ribonucleoside-triphosphate reductase (GTP), EC 1.17.4.2
   GTP + Reduced thioredoxin → dGTP + H2O + Oxidized thioredoxin  (cytosol)
   Genes: SEEE1319_RS40905

78. Sulfate Adenylyltransferase, EC 2.7.7.4
   ATP + H+ + sulfate → 5-adenylyl sulfate(2-) + Diphosphate  (cytosol)
   Genes: 984229.3.2811_10.peg or 984229.3.2812_9.peg

79. Adenylyl-Sulfate Kinase, EC 2.7.1.25
   5-adenylyl sulfate(2-) + ATP → ADP + H+ + Phosphoadenosine phosphosulfate  (cytosol)
   Genes: 984229.3.2813.peg

80. 3, 5-Bisphosphate Nucleotidase (Paps), EC 3.1.3.7
   H2O + Phosphoadenosine phosphosulfate → 5-adenylyl sulfate(2-) + phosphate  (cytosol)
   Genes: WP_001241922.1

81. Thymidine Kinase (ATP:Thymidine), EC 2.7.1.145, 2.7.1.21
   ATP + Thymidine → ADP + dTMP + H+  (cytosol)
   Genes: (WP_000068095.1 or SEEE1319_RS27445) or WP_001173663.1

82. UMP Kinase, EC 2.7.4.14, 2.7.4.22, 2.7.4.4
   ATP + UMP ⇌ ADP + UDP  (cytosol)
   Genes: (SEEE1319_RS30620 or WP_001220237.1) or (WP_000046966.1 or SEEE1319_RS37040)

83. ITPcytidine 5-phosphotransferase, EC 2.7.4.14
   Cytidine + ITP(3-) → CMP + H+ + IDP(3-)  (cytosol)
   Genes: (WP_000125007.1 or SEEE1319_RS32155) or (SEEE1319_RS25530 or WP_000806786.1)

84. Nucleoside-Diphosphate Kinase (ATP:IDP), EC 2.7.4.6
   ATP + IDP(3-) ⇌ ADP + ITP(3-)  (cytosol)
   Genes: SEEE1319_RS39845 or WP_000963846.1

Subsystem: Nucleotide interconversion